Citric Acid Cycle in an organism or community that the file does not name
Subsystem of 251226_iABA974_updated_ETC (AzizBenA/iABA974_SoF1_GEM), a genome-scale metabolic model of an organism or community that the file does not name. It holds 15 reactions and 18 genes.
The model file names no subsystems; reactions are grouped by the subsystem or pathway that their identifiers have in BiGG, VMH, KEGG or MetaCyc, so a group may be only a fragment of its pathway.

1. Oxoglutarate dehydrogenase (dihydrolipoamide S-succinyltransferase) (AKGDb), EC 2.3.1.61
   CoA + S Succinyldihydrolipoamide -> Dihydrolipoamide + Succinyl-CoA  (cytosol)
   Genes: AAFOLC_06725
   MetaNetX MNXR95656

2. Succinyl-CoA synthetase (ADP-forming) (SUCOAS), EC 6.2.1.5
   ATP + CoA + Succinate <-> ADP + Phosphate + Succinyl-CoA  (cytosol)
   Genes: AAFOLC_06705 or AAFOLC_06710 or AAFOLC_20410 or AAFOLC_20415 or (AAFOLC_06710 and AAFOLC_20415) or (AAFOLC_20410 and AAFOLC_20415)
   Rhea 17661, 17662; KEGG R00405; MetaNetX MNXR104635

3. FRD, EC 1.3.5.1
   FADH2 + Fumarate -> FAD + Succinate  (cytosol)
   Genes: AAFOLC_10150
   Rhea 30343, 30344; KEGG R00408; MetaNetX MNXR99636

4. Fumarate reductase (FRD3), EC 1.3.99.1
   2-Demethylmenaquinol 8 + Fumarate -> 2-Demethylmenaquinone 8 + Succinate  (cytosol)
   MetaNetX MNXR99639

5. Fumarase (FUM), EC 4.2.1.2
   Fumarate + H2O <-> L-Malate  (cytosol)
   Genes: AAFOLC_13790
   Rhea 12460, 12461; KEGG R01082; MetaNetX MNXR99705

6. Malate dehydrogenase (MDH), EC 1.1.1.299, 1.1.1.37
   L-Malate + NAD+ <-> H+ + NADH + Oxaloacetate  (cytosol)
   Genes: AAFOLC_06700 or AAFOLC_13815
   Rhea 21432, 21433; KEGG R00342; MetaNetX MNXR101439

7. Citrate synthase (CS), EC 2.3.3.1, 2.3.3.16, 2.3.3.3
   Acetyl-CoA + H2O + Oxaloacetate -> Citrate + CoA + H+  (cytosol)
   Genes: AAFOLC_15745
   Rhea 16845, 16846; KEGG R00351; MetaNetX MNXR96920

8. Aconitate hydratase (ACONT), EC 4.2.1.3
   Citrate <-> Isocitrate  (cytosol)
   Genes: AAFOLC_09635
   Rhea 10336, 10337; KEGG R01324; MetaNetX MNXR95384

9. Aconitase (half-reaction B, Isocitrate hydro-lyase) (ACONTb), EC 4.2.1.3
   Cis-Aconitate + H2O <-> Isocitrate  (cytosol)
   Genes: AAFOLC_09635
   Rhea 22144, 22145; KEGG R01900; MetaNetX MNXR95387

10. Isocitrate dehydrogenase (NADP) (ICDHyr), EC 1.1.1.42
   Isocitrate + NADP+ <-> 2-Oxoglutarate + CO2 + NADPH  (cytosol)
   Genes: AAFOLC_16700
   Rhea 19629, 19630; KEGG R00267; MetaNetX MNXR100781

11. 2-Oxogluterate dehydrogenase (AKGDH), EC 1.2.1.52, 1.2.4.2, 1.8.1.4, 2.3.1.61
   2-Oxoglutarate + CoA + NAD+ -> CO2 + NADH + Succinyl-CoA  (cytosol)
   Genes: AAFOLC_06725 or (AAFOLC_06715 and AAFOLC_06725) or (AAFOLC_02010 and AAFOLC_06715 and AAFOLC_06725)
   Rhea 27786, 27787; KEGG R08549; MetaNetX MNXR95655

12. 2 oxoglutarate decarboxylase (OXGDC), EC 4.1.1.71
   2-Oxoglutarate + H+ -> CO2 + Succinic semialdehyde  (cytosol)
   Genes: AAFOLC_18280
   Rhea 10524, 10525; KEGG R00272; MetaNetX MNXR102243

13. Aconitase (half-reaction A, Citrate hydro-lyase) (ACONTa), EC 4.2.1.3
   Citrate <-> Cis-Aconitate + H2O  (cytosol)
   Genes: AAFOLC_09635
   Rhea 10228, 10229; KEGG R01325; MetaNetX MNXR95386

14. Citrate lyase (CITL), EC 4.1.3.6
   Citrate -> Acetate + Oxaloacetate  (cytosol)
   Genes: AAFOLC_04725 or AAFOLC_05070 or AAFOLC_16780
   Rhea 10760, 10761; KEGG R00362; MetaNetX MNXR96731

15. Succinate dehydrogenase (SUCD1), EC 1.3.5.1
   FADH2 + Fumarate -> FAD + Succinate  (cytosol)
   Genes: AAFOLC_10150
   Rhea 30343, 30344; KEGG R00408; MetaNetX MNXR99636